Novobiocin biosynthesis in Simkania negevensis (strain ATCC VR-1471 / Z)
Subsystem of Path2Models BMID000000141957, a genome-scale metabolic model of Simkania negevensis (strain ATCC VR-1471 / Z). It holds 2 reactions and 4 genes.
The model assigns no subsystems; reactions are grouped by the KEGG pathway of their KEGG reaction, so a group may be only a fragment of its pathway. Arrows are two-way because the pipeline did not curate directions.

reaction | equation | compartment | EC | gene rule | PMID
L-tyrosine:2-oxoglutarate aminotransferase | 2-oxoglutarate + L-tyrosine zwitterion <-> 3-(4-hydroxyphenyl)pyruvate + L-glutamate | intracellular | 2.6.1.1, 2.6.1.5, 2.6.1.57, 2.6.1.9 | SNE_A00840 or MetaCyc_GHY3_86_MONOMER | -
Prephenate:NAD+ oxidoreductase(decarboxylating) | prephenate + NAD(+) <-> NADH(2-) + CO(2) + 3-(4-hydroxyphenyl)pyruvate | intracellular | 1.3.1.12, 1.3.1.43, 1.3.1.52 | SNE_A11970 or MetaCyc_GHY3_1219_MONOMER | -

Genes: SNE_A00840, MetaCyc_GHY3_86_MONOMER, SNE_A11970, MetaCyc_GHY3_1219_MONOMER